Clostridium_innocuum_HFG2 (aitorres2/Analysis-of-Metabolic-Interactions-in-a-Synthetic-Consortium-Including-Butyrogenic-Gut-Microbes): LWP-GS
Organism: [Clostridium] innocuum
5 reactions and 3 genes.

1. Formate:tetrahydrofolate ligase (ADP-forming) (rxn00690_c0), EC 6.3.4.3
   ATP + Formate + Tetrahydrofolate → Phosphate + ADP + 10-Formyltetrahydrofolate  (cytosol)
   Genes: contig_43_158562_156898

2. 5,10-Methenyltetrahydrofolate 5-hydrolase(decyclizing) (rxn01211_c0), EC 3.5.4.9
   H2O + 5-10-Methenyltetrahydrofolate ⇌ H+ + 10-Formyltetrahydrofolate  (cytosol)
   Genes: contig_21_21556_22383

3. 5,10-methylenetetrahydrofolate:NADP+ oxidoreductase (rxn00907_c0), EC 1.5.1.5
   NADP + 5-10-Methylenetetrahydrofolate ⇌ NADPH + 5-10-Methenyltetrahydrofolate  (cytosol)
   Genes: contig_21_21556_22383

4. 5-methyltetrahydrofolate:NADP+ oxidoreductase (rxn00910_c0), EC 1.5.1.20, 1.1.1.171
   H+ + NADPH + 5-10-Methylenetetrahydrofolate → NADP + 5-Methyltetrahydrofolate  (cytosol)
   Genes: contig_7_137844_136117

5. 5-methyltetrahydrofolate:NAD+ oxidoreductase (rxn04954_c0), EC 1.5.1.20, 1.1.1.171
   H+ + NADH + 5-10-Methylenetetrahydrofolate → NAD + 5-Methyltetrahydrofolate  (cytosol)
   Genes: contig_7_137844_136117